C_acetobutylicum (DriesClose/Validation-PaRMMoSaHN): L-isoleucine biosynthesis V
Organism: an organism or community that the file does not name
7 reactions and 1 gene.

- ATP + CoA + Acetate -> PPi + H+ + AMP + Acetyl-CoA in the cytosol. Acetate:CoA ligase (AMP-forming) (EC 6.2.1.1), no gene assigned.
- ATP + Acetate -> PPi + Acetyl adenylate in the cytosol. ATP:acetate adenylyltransferase (EC 6.2.1.1), no gene assigned.
- CoA + Acetyl adenylate -> H+ + AMP + Acetyl-CoA in the cytosol. acetyl adenylate:CoA acetyltransferase (EC 6.2.1.1), no gene assigned.
- 2-Oxoglutarate + L-Leucine <-> L-Glutamate + 4MOP in the cytosol. L-Leucine:2-oxoglutarate aminotransferase (EC 2.6.1.42), encoded by BCPNCO_07695.
- 2-Oxoglutarate + L-Valine <-> L-Glutamate + 3-Methyl-2-oxobutanoate in the cytosol. L-Valine:2-oxoglutarate aminotransferase (EC 2.6.1.42), encoded by BCPNCO_07695.
- 2-Oxoglutarate + L-Isoleucine <-> L-Glutamate + 3MOP in the cytosol. L-Isoleucine:2-oxoglutarate aminotransferase (EC 2.6.1.42), encoded by BCPNCO_07695.
- CoA + 2-Oxobutyrate + 2 Oxidizedferredoxin -> H+ + CO2 + Propionyl-CoA + 2 Reducedferredoxin in the cytosol. 2-oxobutanoate:ferredoxin 2-oxidoreductase (CoA-propionylating) (EC 1.2.7.1, 1.2.7.2), no gene assigned.